One subsystem of AGORA2 Escherichia coli KTE167, a genome-scale metabolic model of Escherichia coli KTE167, version 2.01: 23 reactions and 21 genes.

1. S-Adenosyl-L-methionine:zymosterol C-methyltransferase
   S-Adenosyl-L-methionine + zymosterol <=> S-Adenosyl-L-homocysteine + Fecosterol + proton  (cytosol)
   Genes: WP_000816232.1 or WKM_RS10000

2. S-Adenosyl-L-methionine: Cycloartenol Methyltransferase
   S-Adenosyl-L-methionine + Cycloartenol <=> 24-Methylenecycloartanol + S-Adenosyl-L-homocysteine + proton  (cytosol)
   Genes: WP_000816232.1 or WKM_RS10000

3. S-Adenosyl-L-methionine:cytochrome-c-L-lysine N6-methyltransferase
   Protein N6,N6-dimethyl-L-lysine + S-Adenosyl-L-methionine <=> Protein N6,N6,N6-trimethyl-L-lysine + S-Adenosyl-L-homocysteine  (cytosol)
   Genes: WKM_RS12660

4. S-Adenosyl-L-methionine:calmodulin-L-lysine N6-methyltransferase
   S-Adenosyl-L-methionine + Calmodulin L-lysine <=> S-Adenosyl-L-homocysteine + Calmodulin N6-methyl-L-lysine + proton  (cytosol)
   Genes: WKM_RS12660

5. S-adenosyl-L-methionine:16-methoxy-2,3-dihydro-3-hydroxytabersonine N-methyltransferase
   16-Methoxy-2,3-dihydro-3-hydroxytabersonine + S-Adenosyl-L-methionine <=> S-Adenosyl-L-homocysteine + Deacetoxyvindoline + proton  (cytosol)
   Genes: WKM_RS14230 or WP_000805462.1

6. S-Adenosyl-L-methionine:5,7,4-trihydroxyflavone 4-O-methyltransferase
   S-Adenosyl-L-methionine + Apigenin <=> Acacetin + S-Adenosyl-L-homocysteine + proton  (cytosol)
   Genes: WKM_RS16295 or WP_000098896.1

7. hydroxycinnamoyl-CoA:anthocyanidin 3,5-diglucoside 5-O-glucoside-6-O-hydroxycinnamoyltransferase
   Caffeoyl-CoA + Pelargonidin 3,5-di-beta-D-glucoside <=> Coenzyme A + proton + Pelargonidin 3-glucoside 5-caffeoylglucoside  (cytosol)
   Genes: WKM_RS05050

8. hydroxycinnamoyl-CoA:anthocyanidin 3,5-diglucoside 5-O-glucoside-6-O-hydroxycinnamoyltransferase
   Caffeoyl-CoA + Delphinidin 3,5-diglucoside <=> Coenzyme A + Delphinidin 3-glucoside 5-caffoyl-glucoside + proton  (cytosol)
   Genes: WKM_RS05050

9. hydroxycinnamoyl-CoA:anthocyanidin 3,5-diglucoside 5-O-glucoside-6-O-hydroxycinnamoyltransferase
   4-coumaroyl-CoA(4-) + Pelargonidin 3,5-di-beta-D-glucoside <=> Pelargonidin 3-O-beta-D-glucoside 5-O-(6-coumaroyl-beta-D-glucoside) + Coenzyme A  (cytosol)
   Genes: WKM_RS05050

10. hydroxycinnamoyl-CoA:anthocyanidin 3,5-diglucoside 5-O-glucoside-6-O-hydroxycinnamoyltransferase
   4-coumaroyl-CoA(4-) + Delphinidin 3,5-diglucoside <=> Delphinidin 3-O-beta-D-glucoside 5-O-(6-coumaroyl-beta-D-glucoside) + Coenzyme A  (cytosol)
   Genes: WKM_RS05050

11. hydroxycinnamoyl-CoA:anthocyanidin 3,5-diglucoside 5-O-glucoside-6-O-hydroxycinnamoyltransferase
   Caffeoyl-CoA + Cyanin <=> Cyanidin 3-glucoside 5-caffeoylglucoside + Coenzyme A + proton  (cytosol)
   Genes: WKM_RS05050

12. hydroxycinnamoyl-CoA:anthocyanidin 3,5-diglucoside 5-O-glucoside-6-O-hydroxycinnamoyltransferase
   4-coumaroyl-CoA(4-) + Cyanin <=> Cyanidin 3-O-beta-D-glucoside 5-O-(6-coumaroyl-beta-D-glucoside) + Coenzyme A  (cytosol)
   Genes: WKM_RS05050

13. Kievitone-hydrate hydro-lyase
   Kievitone hydrate <=> Water + Kievitone  (cytosol)
   Genes: WKM_RS18070

14. 4-Methylumbelliferyl-acetate acylhydrolase
   4-Methylumbelliferyl acetate + Water <=> Acetate + proton + Hymecromone  (cytosol)
   Genes: WP_000801819.1 or WKM_RS22090

15. Malonyl-CoA:anthranilate N-malonyltransferase
   anthranilate + Malonyl-CoA <=> Coenzyme A + N-Malonylanthranilate  (cytosol)
   Genes: WKM_RS14080 or WP_001186653.1

16. (R)-mandelate:NAD+ 2-oxidoreductase
   Nicotinamide adenine dinucleotide + (R)-Mandelate <=> Benzoylformate + proton + Nicotinamide adenine dinucleotide - reduced  (cytosol)
   Genes: WP_001289179.1 or WP_000799949.1 or WKM_RS06860

17. quercetin:oxygen 2,3-oxidoreductase (decyclizing)
   O2 + Quercetin <=> 2-Protocatechoylphloroglucinolcarboxylate + carbon monoxide  (cytosol)
   Genes: WP_000639816.1

18. (R)-(+)-Citronellal:NAD+ Oxidoreductase
   Water + Nicotinamide adenine dinucleotide + (R)-(+)-Citronellal <=> Citronellate + 2 proton + Nicotinamide adenine dinucleotide - reduced  (cytosol)
   Genes: WP_000799949.1 or WP_001289179.1 or WKM_RS06860

19. (S)-(-)-Citronellal:NAD+ Oxidoreductase
   Water + Nicotinamide adenine dinucleotide + (S)-3,7-Dimethyloct-6-enal <=> Citronellate + 2 proton + Nicotinamide adenine dinucleotide - reduced  (cytosol)
   Genes: WKM_RS06860 or WP_001289179.1 or WP_000799949.1

20. thiomorpholine-3-carboxylate:NADP+ 5,6-oxidoreductase
   Nicotinamide adenine dinucleotide phosphate + Thiomorpholine 3-carboxylate <=> 3,4-Dehydrothiomorpholine-3-carboxylate + proton + Nicotinamide adenine dinucleotide phosphate - reduced  (cytosol)
   Genes: WKM_RS19705 or WP_001179443.1

21. thiomorpholine-3-carboxylate:NAD+ 5,6-oxidoreductase
   Nicotinamide adenine dinucleotide + Thiomorpholine 3-carboxylate <=> 3,4-Dehydrothiomorpholine-3-carboxylate + proton + Nicotinamide adenine dinucleotide - reduced  (cytosol)
   Genes: WKM_RS19705 or WP_001179443.1

22. violaxanthin-neoxanthin isomerase (epoxide-opening)
   Violaxanthin <=> Neoxanthin  (cytosol)
   Genes: WKM_RS20615 or WKM_RS00975

23. violaxanthin-neoxanthin isomerase (epoxide-opening)
   9-cis-Neoxanthin <=> 9-cis-Violaxanthin  (cytosol)
   Genes: WKM_RS20615 or WKM_RS00975

Genes: WP_000816232.1, WKM_RS10000, WKM_RS12660, WKM_RS05050, WKM_RS18070, WP_000801819.1, WKM_RS22090, WKM_RS14080, WP_001186653.1, WKM_RS14230, WP_000805462.1, WP_001289179.1, WP_000799949.1, WKM_RS06860, WP_000639816.1, WKM_RS16295, WP_000098896.1, WKM_RS19705, WP_001179443.1, WKM_RS20615, WKM_RS00975

Subsystem: Flavonoid, isoflavonoid, and polyphenol metabolism